D-Glutamine and D-glutamate metabolism in Lachnoclostridium phytofermentans ISDg
Subsystem of KBase model GCF_000018685.1, a genome-scale metabolic model of Lachnoclostridium phytofermentans ISDg. It holds 3 reactions and 3 genes.
The model file names no subsystems; reactions are grouped by the subsystem or pathway that their identifiers have in BiGG, VMH, KEGG or MetaCyc, so a group may be only a fragment of its pathway.

1. UDP-N-acetylmuramate:L-alanine ligase (ADP-forming), EC 6.3.2.8
   ATP + L-Alanine + UDP-MurNAc → ADP + Phosphate + H+ + UDP-N-acetylmuramoyl-L-alanine  (cytosol)
   Genes: CPHY_RS00635
   KEGG R03193

2. UDP-N-acetylmuramoyl-L-alanine:D-glutamate ligase(ADP-forming), EC 6.3.2.9
   ATP + D-Glutamate + UDP-N-acetylmuramoyl-L-alanine → ADP + Phosphate + H+ + UDP-N-acetylmuramoyl-L-alanyl-D-glutamate  (cytosol)
   Genes: CPHY_RS12775
   KEGG R02783

3. glutamate racemase, EC 5.1.1.3
   L-Glutamate ⇌ D-Glutamate  (cytosol)
   Genes: CPHY_RS19620
   KEGG R00260